Lysine Biosynthesis DAP Pathway in an organism or community that the file does not name
Subsystem of AAA023J06Balanced (celawson87/reverseEcology), a genome-scale metabolic model of an organism or community that the file does not name. It holds 3 reactions and 3 genes.

reaction | equation | compartment | EC | gene rule | PMID
LL-2,6-Diaminoheptanedioate 2-epimerase | LL-2,6-Diaminopimelate <=> meso-2,6-Diaminopimelate | cytoplasm | 5.1.1.7 | kb|g.236154.CDS.182 | -
meso-2,6-Diaminoheptanedioate carboxy-lyase | H+ + meso-2,6-Diaminopimelate => CO2 + L-Lysine | cytoplasm | 4.1.1.20 | kb|g.236154.CDS.138 | -
Succinyl-CoA:2,3,4,5-tetrahydropyridine-2,6-dicarboxylate | H2O + Succinyl-CoA + tetrahydrodipicolinate => CoA + N-Succinyl-L-2-amino-6-oxopimelate | cytoplasm | 2.3.1.117 | kb|g.236154.CDS.645 | -